28188.26 (emmamglass/Bacterial_Pathogens_GENRE_Database): Galactose metabolism
Organism: Capnocytophaga canimorsus
9 reactions and 16 genes.
The model file names no subsystems; reactions are grouped by the subsystem or pathway that their identifiers have in BiGG, VMH, KEGG or MetaCyc, so a group may be only a fragment of its pathway.
The model names genes by KEGG entries, such as arb:A9P82_00655. These are probably homologs, not this organism's own genes.

reaction | equation | compartment | EC | gene rule | PMID
Sucrose Alpha-Glucohydrolase | Sucrose + H2O <-> D-Fructose + ALPHA-D-GLUCOSE | cytosol | 3.2.1.10, 3.2.1.20, 3.2.1.26 | arb:A9P82_00655 | -
Lactose galactohydrolase | beta-Lactose + H2O <-> beta D-Galactose + ALPHA-D-GLUCOSE | cytosol | 3.2.1.108 | alus:STSP2_02529 or ccm:Ccan_17480 or ccm:Ccan_01530 or orh:Ornrh_0591 or btho:Btheta7330_05009 or phs:C2L64_43110 or ccm:Ccan_15520 | -
ATP:D-galactose 1-phosphotransferase | Galactose + ATP <-> D-Galactose 1-phosphate + ADP + H+ | cytosol | 2.7.1.6 | ccyn:CGC48_10555 | -
Galactan Galactohydrolase | H2O -> beta D-Galactose | cytosol | 3.2.1.145, 3.2.1.23 | alus:STSP2_02529 or ccm:Ccan_17480 or ccm:Ccan_01530 or orh:Ornrh_0591 or btho:Btheta7330_05009 or phs:C2L64_43110 or pdi:BDI_1518 or ccm:Ccan_15520 or bsca:BBSC_0689 | -
4-epimerase | UDP-glucose <-> UDP-galactose | cytosol | 5.1.3.2 | raq:Rahaq2_0606 or psyt:DSAG12_03965 or pir:VN12_00025 or ccm:Ccan_01470 | -
CTP:D-Tagatose 6-phosphate 1-phosphotransferase | D-Tagatose 6-phosphate + CTP <-> D-Tagatose 1,6-biphosphate + H+ + CDP | cytosol | 2.7.1.11 | ccm:Ccan_10230 | -
ITP:D-Tagatose 6-phosphate 1-phosphotransferase | ITP + D-Tagatose 6-phosphate <-> H+ + IDP + D-Tagatose 1,6-biphosphate | cytosol | 2.7.1.11 | ccm:Ccan_10230 | -
UTP:D-Tagatose 6-phosphate 1-phosphotransferase | UTP + D-Tagatose 6-phosphate <-> UDP + H+ + D-Tagatose 1,6-biphosphate | cytosol | 2.7.1.11 | ccm:Ccan_10230 | -
ATP:D-tagatose-6-phosphate 1-phosphotransferase | ATP + D-Tagatose 6-phosphate <-> ADP + H+ + D-Tagatose 1,6-biphosphate | cytosol | 2.7.1.11, 2.7.1.144, 2.7.1.56 | ccm:Ccan_10230 | -

Genes: arb:A9P82_00655, ccyn:CGC48_10555, alus:STSP2_02529, ccm:Ccan_17480, ccm:Ccan_01530, orh:Ornrh_0591, btho:Btheta7330_05009, phs:C2L64_43110, pdi:BDI_1518, ccm:Ccan_15520, bsca:BBSC_0689, raq:Rahaq2_0606, psyt:DSAG12_03965, pir:VN12_00025, ccm:Ccan_01470, ccm:Ccan_10230